One subsystem of MAG9 (Sahak212/metabolic_models), a genome-scale metabolic model of an organism or community that the file does not name: 57 reactions and 2 genes.

1. 2,5-dioxopentanoate:NADP+ 5-oxidoreductase, EC 1.2.1.3, 1.1.1.70
   H2O + NADP + 2,5-Dioxopentanoate <=> 2 H+ + 2-Oxoglutarate + NADPH  (cytosol)
   Genes: contig_201_pilon_pilon_922847_921435
   KEGG R00264; MetaNetX MNXR106443

2. Acetaldehyde:NAD+ oxidoreductase, EC 1.2.1.3, 1.1.1.70
   H2O + NAD + Acetaldehyde => 2 H+ + NADH + Acetate  (cytosol)
   Genes: contig_201_pilon_pilon_922847_921435
   KEGG R00710; MetaNetX MNXR95749

3. 3-aminopropanal:NAD+ oxidoreductase, EC 1.2.1.3, 1.1.1.70
   2 H+ + NADH + beta-Alanine <=> H2O + NAD + 3-Aminopropanal  (cytosol)
   Genes: contig_201_pilon_pilon_922847_921435
   KEGG R00904; MetaNetX MNXR95748

4. Butanoate:CoA ligase (AMP-forming), EC 6.2.1.2, 6.2.1.3
   ATP + CoA + Butyrate => PPi + H+ + AMP + Butyryl-CoA  (cytosol)
   Genes: contig_201_pilon_pilon_773560_771998
   KEGG R01176; MetaNetX MNXR106852

5. Palmitate:CoA ligase (AMP-forming), EC 6.2.1.2, 6.2.1.3
   ATP + CoA + Palmitate => PPi + H+ + AMP + Palmitoyl-CoA  (cytosol)
   Genes: contig_201_pilon_pilon_773560_771998
   KEGG R01280; MetaNetX MNXR99153

6. D-Glyceraldehyde:NAD+ oxidoreductase, EC 1.2.1.3, 1.1.1.70
   H2O + NAD + D-Glyceraldehyde => 2 H+ + NADH + Glycerate  (cytosol)
   Genes: contig_201_pilon_pilon_922847_921435
   KEGG R01752; MetaNetX MNXR100310

7. 4-Aminobutyraldehyde:NAD+ oxidoreductase, EC 1.2.1.3, 1.1.1.70
   H2O + NADP + 4-Aminobutanal => 2 H+ + NADPH + GABA  (cytosol)
   Genes: contig_201_pilon_pilon_922847_921435
   KEGG R01986; MetaNetX MNXR94991

8. 4-aminobutanal:NAD+ 1-oxidoreductase, EC 1.2.1.3, 1.1.1.70
   H2O + NAD + 4-Aminobutanal => 2 H+ + NADH + GABA  (cytosol)
   Genes: contig_201_pilon_pilon_922847_921435
   KEGG R02549; MetaNetX MNXR95191

9. Indole-3-acetaldehyde:NAD+ oxidoreductase, EC 1.2.1.3, 1.1.1.70
   H2O + NAD + Indoleacetaldehyde <=> 2 H+ + NADH + Indoleacetate  (cytosol)
   Genes: contig_201_pilon_pilon_922847_921435
   KEGG R02678; MetaNetX MNXR95744

10. 2-Propyn-1-al:NAD+ oxidoreductase, EC 1.2.1.3, 1.1.1.70
   H2O + NAD + 2-Propyn-1-al <=> 2 H+ + NADH + Propynoate  (cytosol)
   Genes: contig_201_pilon_pilon_922847_921435
   KEGG R02940; MetaNetX MNXR107839

11. D-Glucuronolactone:NAD+ oxidoreductase, EC 1.2.1.3, 1.1.1.70
   2 H2O + NAD + Glucurone => 3 H+ + NADH + D-Glucarate  (cytosol)
   Genes: contig_201_pilon_pilon_922847_921435
   KEGG R02957; MetaNetX MNXR95753

12. 4-Trimethylammoniobutanal:NAD+ 1-oxidoreductase, EC 1.2.1.3, 1.1.1.70
   H2O + NAD + 4-Trimethylammoniobutanal <=> 2 H+ + NADH + gamma-butyrobetaine  (cytosol)
   Genes: contig_201_pilon_pilon_922847_921435
   KEGG R03283; MetaNetX MNXR108074

13. 3,4-Dihydroxyphenylacetaldehyde:NAD+ oxidoreductase, EC 1.2.1.3, 1.1.1.70
   H2O + NAD + Protocatechuatealdehyde <=> 2 H+ + NADH + Homoprotocatechuate  (cytosol)
   Genes: contig_201_pilon_pilon_922847_921435
   KEGG R03300; MetaNetX MNXR94831

14. (S)-Methylmalonate semialdehyde:NAD+ oxidoreductase, EC 1.2.1.3, 1.1.1.70
   H2O + NAD + 3-Oxo-2-methylpropanoate <=> 2 H+ + NADH + Methylmalonate  (cytosol)
   Genes: contig_201_pilon_pilon_922847_921435

15. Imidazole acetaldehyde:NAD+ oxidoreductase, EC 1.2.1.3, 1.1.1.70
   H2O + NAD + Imidazole acetaldehyde <=> 2 H+ + NADH + 4-Imidazoleacetate  (cytosol)
   Genes: contig_201_pilon_pilon_922847_921435
   KEGG R04065; MetaNetX MNXR95745

16. 3alpha,7alpha-Dihydroxy-5beta-cholestan-26-al:NAD+ oxidoreductase, EC 1.2.1.3, 1.1.1.70
   H2O + NAD + 3alpha,7alpha-Dihydroxy-5beta-cholestan-26-al <=> 2 H+ + NADH + 3alpha,7alpha-Dihydroxy-5beta-cholestanate  (cytosol)
   Genes: contig_201_pilon_pilon_922847_921435
   KEGG R04506; MetaNetX MNXR108934

17. 3,4-Dihydroxymandelaldehyde:NAD+ oxidoreductase, EC 1.2.1.3, 1.1.1.70
   H2O + NAD + 3,4-Dihydroxymandelaldehyde <=> 2 H+ + NADH + Dihydroxymandelic acid  (cytosol)
   Genes: contig_201_pilon_pilon_922847_921435
   KEGG R04882; MetaNetX MNXR109188

18. 3-Methoxy-4-hydroxyphenylglycolaldehyde:NAD+ oxidoreductase, EC 1.2.1.3, 1.1.1.70
   H2O + NAD + 3-Methoxy-4-hydroxyphenylglycolaldehyde <=> 2 H+ + NADH + Vanillylmandelic acid  (cytosol)
   Genes: contig_201_pilon_pilon_922847_921435
   KEGG R04891; MetaNetX MNXR109196

19. 5-Hydroxyindoleacetaldehyde:NAD+ oxidoreductase, EC 1.2.1.3, 1.1.1.70
   H2O + NAD + 5-Hydroxyindoleacetaldehyde <=> 2 H+ + NADH + 5-Hydroxyindoleacetate  (cytosol)
   Genes: contig_201_pilon_pilon_922847_921435
   KEGG R04903; MetaNetX MNXR109205

20. N4-Acetylaminobutanal:NAD+ oxidoreductase, EC 1.2.1.3, 1.1.1.70
   H2O + NAD + N4-Acetylaminobutanal <=> 2 H+ + NADH + 4-Acetamidobutanoate  (cytosol)
   Genes: contig_201_pilon_pilon_922847_921435
   KEGG R05050; MetaNetX MNXR101805

21. Chloroacetaldehyde:NAD+ oxidoreductase, EC 1.2.1.3, 1.1.1.70
   H2O + NAD + 2-Chloroethanal <=> 2 H+ + NADH + Chloroacetic acid  (cytosol)
   Genes: contig_201_pilon_pilon_922847_921435
   KEGG R05286; MetaNetX MNXR109457

22. Aldehyde:NAD+ oxidoreductase, EC 1.2.1.3, 1.1.1.70
   H2O + NAD + Perillaldehyde <=> 2 H+ + NADH + Perillic acid  (cytosol)
   Genes: contig_201_pilon_pilon_922847_921435
   KEGG R06366; MetaNetX MNXR110183

23. FACOAL140(ISO), EC 6.2.1.2, 6.2.1.3
   ATP + CoA + fa1 => PPi + AMP + fa1coa  (cytosol)
   Genes: contig_201_pilon_pilon_773560_771998

24. FACOAL150(anteiso), EC 6.2.1.2, 6.2.1.3
   ATP + CoA + fa4 => PPi + AMP + fa4coa  (cytosol)
   Genes: contig_201_pilon_pilon_773560_771998

25. FACOAL150(ISO), EC 6.2.1.2, 6.2.1.3
   ATP + CoA + fa3 => PPi + AMP + fa3coa  (cytosol)
   Genes: contig_201_pilon_pilon_773560_771998

26. FACOAL160(ISO), EC 6.2.1.2, 6.2.1.3
   ATP + CoA + fa6 => PPi + AMP + fa6coa  (cytosol)
   Genes: contig_201_pilon_pilon_773560_771998

27. FACOAL170(anteiso), EC 6.2.1.2, 6.2.1.3
   ATP + CoA + fa12 => PPi + AMP + fa12coa  (cytosol)
   Genes: contig_201_pilon_pilon_773560_771998

28. FACOAL170(ISO), EC 6.2.1.2, 6.2.1.3
   ATP + CoA + fa11 => PPi + AMP + fa11coa  (cytosol)
   Genes: contig_201_pilon_pilon_773560_771998

29. acyl-coenzyme A ligase, EC 6.2.1.2, 6.2.1.3
   ATP + CoA + Myristic acid => PPi + H+ + AMP + Myristoyl-CoA  (cytosol)
   Genes: contig_201_pilon_pilon_773560_771998

30. fatty-acid-CoA ligase (decanoate transport via vectoral Co-A coupling), EC 6.2.1.2, 6.2.1.3
   ATP [cytosol] + CoA [cytosol] + H+ [extracellular space] + Decanoate [extracellular space] => PPi [cytosol] + 2 H+ [cytosol] + AMP [cytosol] + Decanoyl-CoA [cytosol]
   Genes: contig_201_pilon_pilon_773560_771998

31. fatty-acid-CoA ligase (dodecanoate transport via vectoral Co-A coupling), EC 6.2.1.2, 6.2.1.3
   ATP [cytosol] + CoA [cytosol] + H+ [extracellular space] + ddca [extracellular space] => PPi [cytosol] + 2 H+ [cytosol] + AMP [cytosol] + Lauroyl-CoA [cytosol]
   Genes: contig_201_pilon_pilon_773560_771998

32. fatty-acid-CoA ligase (tetradecanoate transport via vectoral Co-A coupling), EC 6.2.1.2, 6.2.1.3
   ATP [cytosol] + CoA [cytosol] + H+ [extracellular space] + Myristic acid [extracellular space] => PPi [cytosol] + 2 H+ [cytosol] + AMP [cytosol] + Myristoyl-CoA [cytosol]
   Genes: contig_201_pilon_pilon_773560_771998

33. fatty-acid-CoA ligase (tetradecenoate transport via vectoral Co-A coupling), EC 6.2.1.2, 6.2.1.3
   ATP [cytosol] + CoA [cytosol] + H+ [extracellular space] + tetradecenoate [extracellular space] => PPi [cytosol] + H+ [cytosol] + AMP [cytosol] + Tetradecenoyl-CoA [cytosol]
   Genes: contig_201_pilon_pilon_773560_771998

34. fatty-acid-CoA ligase (hexadecanoate transport via vectoral Co-A coupling), EC 6.2.1.2, 6.2.1.3
   ATP [cytosol] + CoA [cytosol] + H+ [extracellular space] + Palmitate [extracellular space] => PPi [cytosol] + 2 H+ [cytosol] + AMP [cytosol] + Palmitoyl-CoA [cytosol]
   Genes: contig_201_pilon_pilon_773560_771998

35. fatty-acid-CoA ligase (hexadecenoate transport via vectoral Co-A coupling), EC 6.2.1.2, 6.2.1.3
   ATP [cytosol] + CoA [cytosol] + H+ [extracellular space] + hexadecenoate [extracellular space] => PPi [cytosol] + H+ [cytosol] + AMP [cytosol] + Hexadecenoyl-CoA [cytosol]
   Genes: contig_201_pilon_pilon_773560_771998

36. fatty-acid-CoA ligase (octadecanoate transport via vectoral Co-A coupling), EC 6.2.1.2, 6.2.1.3
   ATP [cytosol] + CoA [cytosol] + H+ [extracellular space] + ocdca [extracellular space] => PPi [cytosol] + 2 H+ [cytosol] + AMP [cytosol] + strcoa [cytosol]
   Genes: contig_201_pilon_pilon_773560_771998

37. fatty-acid-CoA ligase (octadecenoate transport via vectoral Co-A coupling), EC 6.2.1.2, 6.2.1.3
   ATP [cytosol] + CoA [cytosol] + H+ [extracellular space] + octadecenoate [extracellular space] => PPi [cytosol] + H+ [cytosol] + AMP [cytosol] + Octadecenoyl-CoA [cytosol]
   Genes: contig_201_pilon_pilon_773560_771998

38. fatty-acid-CoA ligase (hexanoate transport via vectoral Co-A coupling), EC 6.2.1.2, 6.2.1.3
   ATP [cytosol] + CoA [cytosol] + H+ [extracellular space] + Hexanoate [extracellular space] => PPi [cytosol] + 2 H+ [cytosol] + AMP [cytosol] + Hexanoyl-CoA [cytosol]
   Genes: contig_201_pilon_pilon_773560_771998

39. fatty-acid-CoA ligase (octanoate transport via vectoral Co-A coupling), EC 6.2.1.2, 6.2.1.3
   ATP [cytosol] + CoA [cytosol] + H+ [extracellular space] + octanoate [extracellular space] => PPi [cytosol] + 2 H+ [cytosol] + AMP [cytosol] + Octanoyl-CoA [cytosol]
   Genes: contig_201_pilon_pilon_773560_771998

40. fatty-acid--CoA ligase (octadecynoate), EC 6.2.1.2, 6.2.1.3
   ATP + CoA + octadecynoate => PPi + AMP + Octadecynoyl-CoA  (cytosol)
   Genes: contig_201_pilon_pilon_773560_771998

41. acyl-coenzyme A ligase, EC 6.2.1.2, 6.2.1.3
   ATP + CoA + ocdca => PPi + H+ + AMP + strcoa  (cytosol)
   Genes: contig_201_pilon_pilon_773560_771998
   MetaNetX MNXR99164

42. acyl-coenzyme A ligase, EC 6.2.1.2, 6.2.1.3
   ATP + CoA + ddca => PPi + H+ + AMP + Lauroyl-CoA  (cytosol)
   Genes: contig_201_pilon_pilon_773560_771998
   MetaNetX MNXR120051

43. fatty-acid--CoA ligase (decanoate), peroxisomal, EC 6.2.1.2, 6.2.1.3
   ATP + CoA + Decanoate => PPi + H+ + AMP + Decanoyl-CoA  (cytosol)
   Genes: contig_201_pilon_pilon_773560_771998
   MetaNetX MNXR118203

44. 1-octanal dehydrogenase (NAD+), EC 1.2.1.3, 1.1.1.70
   H2O + NAD + octanal <=> 2 H+ + NADH + octanoate  (cytosol)
   Genes: contig_201_pilon_pilon_922847_921435
   MetaNetX MNXR95760

45. octanoyl-CoA ligase, EC 6.2.1.2, 6.2.1.3
   ATP + CoA + octanoate => PPi + H+ + AMP + Octanoyl-CoA  (cytosol)
   Genes: contig_201_pilon_pilon_773560_771998
   MetaNetX MNXR99205

46. fatty aldehyde dehydrogenase, EC 1.2.1.3, 1.1.1.70
   H2O + NAD + 1-Octanal <=> 2 H+ + NADH + octanoate  (cytosol)
   Genes: contig_201_pilon_pilon_922847_921435

47. fatty-acid--CoA ligase (Iso-C16:1), EC 6.2.1.2, 6.2.1.3
   ATP + CoA + Fatty acid (Iso-C16:1) <=> PPi + H+ + AMP + Iso-C16:1 CoA  (cytosol)
   Genes: contig_201_pilon_pilon_773560_771998

48. fatty-acid--CoA ligase (anteiso-C17:1), EC 6.2.1.2, 6.2.1.3
   ATP + CoA + Fatty acid (Anteiso-C17:1) <=> PPi + H+ + AMP + Anteiso-C17:1 CoA  (cytosol)
   Genes: contig_201_pilon_pilon_773560_771998

49. fatty-acid--CoA ligase (Iso-C17:1), EC 6.2.1.2, 6.2.1.3
   ATP + CoA + Fatty acid (Iso-C17:1) <=> PPi + H+ + AMP + Iso-C17:1 CoA  (cytosol)
   Genes: contig_201_pilon_pilon_773560_771998

50. fatty-acid--CoA ligase (Iso-C14:0), EC 6.2.1.2, 6.2.1.3
   ATP + CoA + fa1 => PPi + AMP + Iso-C14:0 CoA  (cytosol)
   Genes: contig_201_pilon_pilon_773560_771998

51. fatty-acid--CoA ligase (anteiso-C15:0), EC 6.2.1.2, 6.2.1.3
   ATP + CoA + fa4 => PPi + AMP + Anteiso-C15:0 CoA  (cytosol)
   Genes: contig_201_pilon_pilon_773560_771998

52. fatty-acid--CoA ligase (Iso-C15:0), EC 6.2.1.2, 6.2.1.3
   ATP + CoA + fa3 => PPi + AMP + Iso-C15:0 CoA  (cytosol)
   Genes: contig_201_pilon_pilon_773560_771998

53. fatty-acid--CoA ligase (Iso-C16:0), EC 6.2.1.2, 6.2.1.3
   ATP + CoA + fa6 => PPi + AMP + Iso-C16:0 CoA  (cytosol)
   Genes: contig_201_pilon_pilon_773560_771998

54. fatty-acid--CoA ligase (Iso-C17:0), EC 6.2.1.2, 6.2.1.3
   ATP + CoA + fa11 => PPi + AMP + Iso-C17:0 CoA  (cytosol)
   Genes: contig_201_pilon_pilon_773560_771998

55. acyl coa transferase (c18:1(c9)), EC 6.2.1.2, 6.2.1.3
   ATP + CoA + Oleate => PPi + H+ + AMP + cis-octadec-9-enoyl-coa  (cytosol)
   Genes: contig_201_pilon_pilon_773560_771998
   MetaNetX MNXR122919

56. 3-Butyn-1-al:NAD+ oxidoreductase, EC 1.2.1.3, 1.1.1.70
   H2O + NAD + 3-Butyn-1-al <=> 2 H+ + NADH + 3-Butynoate  (cytosol)
   Genes: contig_201_pilon_pilon_922847_921435

57. ALDEHYDE DEHYDROGENASE, EC 1.2.1.3, 1.1.1.70
   H2O + NAD + 2-Oxopropanal => 2 H+ + Pyruvate + NADH  (cytosol)
   Genes: contig_201_pilon_pilon_922847_921435

Genes: contig_201_pilon_pilon_922847_921435, contig_201_pilon_pilon_773560_771998

Subsystem: octane oxidation